One subsystem of Path2Models BMID000000142415, a genome-scale metabolic model of Brachyspira pilosicoli B2904: 4 reactions and 5 genes.
The model assigns no subsystems; reactions are grouped by the KEGG pathway of their KEGG reaction, so a group may be only a fragment of its pathway. Arrows are two-way because the pipeline did not curate directions.

- H2O + citraconate(2-) <=> D-erythro-3-methylmalate(2-) in the intracellular. R03898 (EC 4.2.1.35), encoded by B2904_orf1482 or B2904_orf1483. KEGG R03898.
- NADH(2-) + CO(2) + 2-oxobutanoate <=> D-erythro-3-methylmalate(2-) + NAD(+) in the intracellular. (2R,3S)-3-methylmalate:NAD+ oxidoreductase (EC 1.1.1.85, 1.1.1.n5), encoded by B2904_orf1481. KEGG R00994.
- H2O + citraconate(2-) <=> D-citramalate(2-) in the intracellular. (R)-2-Methylmalate hydro-lyase (EC 4.2.1.35), encoded by B2904_orf1482 or B2904_orf1483. KEGG R03896.
- H(+) + 2 pyruvate <=> CO(2) + 2-acetyllactate in the intracellular. pyruvate:pyruvate acetaldehydetransferase (decarboxylating) (EC 2.2.1.6, 4.1.3.18), encoded by B2904_orf1486 or B2904_orf1487. KEGG R00006, R00226.

Subsystem: C5-Branched dibasic acid metabolism